Cell wall biosynthesis in Pseudomonas aeruginosa M18
Subsystem of AGORA2 Pseudomonas aeruginosa M18, a genome-scale metabolic model of Pseudomonas aeruginosa M18, version 2.01. It holds 38 reactions and 44 genes.
Reactions are grouped by the subsystem they have in other AGORA2 strains.

1. dTDP-4-amino-4,6-dideoxy-D-glucose ammonia-lyase(dTDP-3-oxo-4,6-dideoxy-D-glucose-forming)
   dTDP-4-amino-4,6-dideoxy-D-galactose <-> dTDP-3-oxo-4,6-dideoxy-D-glucose + Ammonium  (cytoplasm)
   Genes: WP_014602532.1 or WP_003099980.1 or PAM18_RS05460 or PAM18_RS25685

2. R07384
   CMP + 2 H+ + Plasmenylethanolamine <-> 1-Alkenyl-2-acylglycerol + CDP-ethanolamine(1-)  (cytoplasm)
   Genes: PAM18_RS23025 or WP_003094129.1
   MetaNetX MNXR17268

3. Plasmenylethanolamine ethanolamine phosphohydrolase
   H2O + Plasmenylethanolamine <-> 1-Alkenyl-2-acylglycerol + O-phosphonatoethanaminium(1-)  (cytoplasm)
   Genes: PAM18_RS21430 or PAM18_RS08455 or WP_003111200.1
   MetaNetX MNXR17265

4. Ethanolamine ammonia-lyase, EC 4.3.1.7
   Ethanolamine -> Acetaldehyde + Ammonium  (cytoplasm)
   Genes: PAM18_RS04660 or PAM18_RS04655 or WP_003114907.1 or WP_003090442.1 or WP_003092055.1 or WP_014602635.1 or PAM18_RS12050 or PAM18_RS07560
   Rhea 15316; KEGG R00749; MetaNetX MNXR97968

5. Ethanolamine phosphorylase, EC 4.99.1.-
   Ethanolamine + phosphate -> (2-Aminoethyl)phosphonate + Hydrogen peroxide  (cytoplasm)
   Genes: PAM18_RS12140
   MetaNetX MNXR15609

6. glucosamine-1-phosphate N-acetyltransferase, EC 2.3.1.157
   Acetyl-CoA + D-Glucosamine 1-phosphate -> N-Acetyl-D-glucosamine 1-phosphate + CoA + H+  (cytoplasm)
   Genes: 941193.4.5875_5_4.peg
   MetaNetX MNXR2417

7. glutamine synthetase (uaaAgld), EC 6.3.1.2
   ATP + Ammonium + Undecaprenyl-diphospho-N-acetylmuramoyl-(N-acetylglucosamine)-L-alanyl-D-glutamyl-L-lysyl-D-alanyl-D-alanine -> ADP + H+ + phosphate + Undecaprenyl-diphospho-N-acetylmuramoyl-(N-acetylglucosamine)-L-alanyl-D-glutaminyl-L-lysyl-D-alanyl-D-alanine  (cytoplasm)
   Genes: PAM18_RS26755
   MetaNetX MNXR83019

8. Hexadecanoyl(palmitoyl)-glycerol-3-phosphate O-acyltransferase
   Glycerol 3-phosphate + fa6coa,Iso-C16:0 CoA Isohexadecanoyl-CoA <-> 1-hexadecanoyl-sn-glycerol 3-phosphate + CoA  (cytoplasm)
   Genes: WP_003085061.1 or PAM18_RS06445 or (PAM18_RS10230 and PAM18_RS02945)
   MetaNetX MNXR80496

9. phosphoglucosamine mutase, EC 5.4.2.10
   D-Glucosamine 1-phosphate <-> D-Glucosamine 6-phosphate  (cytoplasm)
   Genes: 941193.4.5030_3.peg
   MetaNetX MNXR4183

10. Stearoyl-glycerol-3-phosphate O-acyltransferase
   Glycerol 3-phosphate + Stearoyl-CoA (n-C18:0CoA) -> 1-octadecanoyl-sn-glycerol 3-phosphate + CoA  (cytoplasm)
   Genes: WP_003085061.1 or PAM18_RS06445 or (PAM18_RS02945 and PAM18_RS10230)
   MetaNetX MNXR92341

11. Tetradecanoyl-CoA(myristoyl)-glycerol-3-phosphate O-acyltransferase
   Glycerol 3-phosphate + Tetradecanoyl-CoA (n-C14:0CoA) <-> 1-tetradecanoyl-sn-glycerol 3-phosphate + CoA  (cytoplasm)
   Genes: PAM18_RS06445 or WP_003085061.1 or (PAM18_RS10230 and PAM18_RS02945)
   MetaNetX MNXR28660

12. DTDP-4-Dehydrorhamnose 3, 5-Epimerase, EC 5.1.3.13
   dTDP-4-dehydro-6-deoxy-alpha-D-glucose(2-) -> dTDP-4-dehydro-6-deoxy-L-mannose(2-)  (cytoplasm)
   Genes: WP_003096184.1 or PAM18_RS27005
   MetaNetX MNXR74752

13. myristoyl-lipoteichoic acid synthesis (n=24), linked, N-acetylglucosamine substituted, EC 2.7.8.-
   Myristoyllipoteichoic acid (n=24), linked, unsubstituted + 24 UDP-N-acetyl-alpha-D-glucosamine(2-) <-> 24 H+ + Myristoyllipoteichoic acid (n=24), linked, N-acetyl-D-glucosamine + 24 UDP  (cytoplasm)
   Genes: PAM18_RS09330
   MetaNetX MNXR67455

14. palmitoyl-lipoteichoic acid synthesis (n=24), linked, N-acetylglucosamine substituted, EC 2.7.8.-
   Palmitoyllipoteichoic acid (n=24), linked, unsubstituted + 24 UDP-N-acetyl-alpha-D-glucosamine(2-) <-> 24 H+ + Palmitoyllipoteichoic acid (n=24), linked, N-acetyl-D-glucosamine + 24 UDP  (cytoplasm)
   Genes: PAM18_RS09330
   MetaNetX MNXR67454

15. stearoyl-lipoteichoic acid synthesis (n=24), linked, N-acetylglucosamine substituted, EC 2.7.8.-
   Stearoyllipoteichoic acid (n=24), linked, unsubstituted + 24 UDP-N-acetyl-alpha-D-glucosamine(2-) <-> 24 H+ + Stearoyllipoteichoic acid (n=24), linked, N-acetyl-D-glucosamine + 24 UDP  (cytoplasm)
   Genes: PAM18_RS09330
   MetaNetX MNXR67456

16. anteisopentadecanoyl-lipoteichoic acid synthesis (n=24), linked, N-acetylglucosamine substituted, EC 2.7.8.-
   Anteisopentadecanoyllipoteichoic acid (n=24), linked, unsubstituted + 24 UDP-N-acetyl-alpha-D-glucosamine(2-) <-> Anteisopentadecanoyllipoteichoic acid (n=24), linked, N-acetyl-D-glucosamine + 24 H+ + 24 UDP  (cytoplasm)
   Genes: PAM18_RS09330
   MetaNetX MNXR67461

17. anteisoheptadecanoyl-lipoteichoic acid synthesis (n=24), linked, N-acetylglucosamine substituted, EC 2.7.8.-
   Anteisoheptadecanoyllipoteichoic acid (n=24), linked, unsubstituted + 24 UDP-N-acetyl-alpha-D-glucosamine(2-) <-> Anteisoheptadecanoyllipoteichoic acid (n=24), linked, N-acetyl-D-glucosamine + 24 H+ + 24 UDP  (cytoplasm)
   Genes: PAM18_RS09330
   MetaNetX MNXR67458

18. isotetradecanoyl-lipoteichoic acid synthesis (n=24), linked, N-acetylglucosamine substituted, EC 2.7.8.-
   Isotetradecanoyllipoteichoic acid (n=24), linked, unsubstituted + 24 UDP-N-acetyl-alpha-D-glucosamine(2-) <-> 24 H+ + Isotetradecanoyllipoteichoic acid (n=24), linked, N-acetyl-D-glucosamine + 24 UDP  (cytoplasm)
   Genes: PAM18_RS09330
   MetaNetX MNXR67459

19. isopentadecanoyl-lipoteichoic acid synthesis (n=24), linked, N-acetylglucosamine substituted, EC 2.7.8.-
   Isopentadecanoyllipoteichoic acid (n=24), linked, unsubstituted + 24 UDP-N-acetyl-alpha-D-glucosamine(2-) <-> 24 H+ + Isopentadecanoyllipoteichoic acid (n=24), linked, N-acetyl-D-glucosamine + 24 UDP  (cytoplasm)
   Genes: PAM18_RS09330
   MetaNetX MNXR67460

20. isohexadecanoyl-lipoteichoic acid synthesis (n=24), linked, N-acetylglucosamine substituted, EC 2.7.8.-
   Isohexadecanoyllipoteichoic acid (n=24), linked, unsubstituted + 24 UDP-N-acetyl-alpha-D-glucosamine(2-) <-> 24 H+ + Isohexadecanoyllipoteichoic acid (n=24), linked, N-acetyl-D-glucosamine + 24 UDP  (cytoplasm)
   Genes: PAM18_RS09330
   MetaNetX MNXR67462

21. isoheptadecanoyl-lipoteichoic acid synthesis (n=24), linked, N-acetylglucosamine substituted, EC 2.7.8.-
   Isoheptadecanoyllipoteichoic acid (n=24), linked, unsubstituted + 24 UDP-N-acetyl-alpha-D-glucosamine(2-) <-> 24 H+ + Isoheptadecanoyllipoteichoic acid (n=24), linked, N-acetyl-D-glucosamine + 24 UDP  (cytoplasm)
   Genes: PAM18_RS09330
   MetaNetX MNXR67457

22. UDP-N-acetylenolpyruvoylglucosamine reductase, EC 1.1.1.158
   H+ + NADPH + UDP-N-acetyl-3-O-(1-carboxyvinyl)-D-glucosamine -> NADP+ + UDP-N-acetylmuramate  (cytoplasm)
   Genes: PAM18_RS10190 or WP_014602712.1
   MetaNetX MNXR55988

23. UDP-N-acetylmuramoyl-L-alanine synthetase, EC 6.3.2.8
   L-alanine + ATP + UDP-N-acetylmuramate -> ADP + H+ + phosphate + UDP-N-acetylmuramoyl-L-alanine  (cytoplasm)
   Genes: PAM18_RS23005
   MetaNetX MNXR55986

24. UDP-N-acetylmuramoyl-L-alanyl-D-glutamate synthetase, EC 6.3.2.9
   ATP + D-Glutamate + UDP-N-acetylmuramoyl-L-alanine -> ADP + H+ + phosphate + UDP-N-acetylmuramoyl-L-alanyl-D-glutamate  (cytoplasm)
   Genes: PAM18_RS23020 or WP_003103104.1
   MetaNetX MNXR5205

25. UDP-N-acetylmuramoyl-L-alanyl-D-glutamate:L-lysine ligase
   ATP + L-lysine + UDP-N-acetylmuramoyl-L-alanyl-D-glutamate <-> ADP + H+ + phosphate + UDP-N-acetylmuramoyl-L-alanyl-alpha-D-glutamyl-L-lysine  (cytoplasm)
   Genes: WP_003096321.1 or PAM18_RS27330

26. UDP-N-acetylmuramoyl-L-alanyl-D-glutamyl-meso-2,6-diaminopimelate synthetase, EC 6.3.2.13
   meso-2,6-Diaminoheptanedioate + ATP + UDP-N-acetylmuramoyl-L-alanyl-D-glutamate -> ADP + H+ + phosphate + UDP-N-acetylmuramoyl-L-alanyl-D-gamma-glutamyl-meso-2,6-diaminopimelate  (cytoplasm)
   Genes: PAM18_RS23035
   MetaNetX MNXR5186

27. UDP-N-acetylmuramoyl-L-alanyl-D-glutamyl-meso-2,6-diaminopimeloyl-D-alanyl-D-alanine synthetase, EC 6.3.2.15
   D-Alanyl-D-alanine + ATP + UDP-N-acetylmuramoyl-L-alanyl-D-gamma-glutamyl-meso-2,6-diaminopimelate -> ADP + H+ + phosphate + UDP-N-acetylmuramoyl-L-alanyl-D-glutamyl-meso-2,6-diaminopimeloyl-D-alanyl-D-alanine  (cytoplasm)
   MetaNetX MNXR5251

28. phospho-N-acetylmuramoyl-pentapeptide-transferase (meso-2,6-diaminopimelate), EC 2.7.8.13
   Undecaprenyl phosphate + UDP-N-acetylmuramoyl-L-alanyl-D-glutamyl-meso-2,6-diaminopimeloyl-D-alanyl-D-alanine -> Undecaprenyl-diphospho-N-acetylmuramoyl-L-alanyl-D-glutamyl-meso-2,6-diaminopimeloyl-D-alanyl-D-alanine + UMP  (cytoplasm)
   Genes: PAM18_RS23025 or WP_003094129.1
   MetaNetX MNXR4101

29. UDP-N-acetylglucosamine-N-acetylmuramyl-(pentapeptide)pyrophosphoryl-undecaprenol N-acetylglucosamine transferase, EC 2.4.1.227
   UDP-N-acetyl-alpha-D-glucosamine(2-) + Undecaprenyl-diphospho-N-acetylmuramoyl-L-alanyl-D-glutamyl-meso-2,6-diaminopimeloyl-D-alanyl-D-alanine -> H+ + Undecaprenyl-diphospho-N-acetylmuramoyl-(N-acetylglucosamine)-L-ala-D-glu-meso-2,6-diaminopimeloyl-D-ala-D-ala + UDP  (cytoplasm)
   Genes: PAM18_RS23010 or WP_003103107.1
   MetaNetX MNXR55985

30. glutamine synthetase (uaagmda), EC 6.3.1.2
   ATP + Ammonium + Undecaprenyl-diphospho-N-acetylmuramoyl-(N-acetylglucosamine)-L-ala-D-glu-meso-2,6-diaminopimeloyl-D-ala-D-ala -> ADP + H+ + phosphate + Undecaprenyl-diphospho-N-acetylmuramoyl-(N-acetylglucosamine)-L-alanyl-D-glutaminyl-meso-2,6-diaminopimeloyl-D-alanyl-D-alanine  (cytoplasm)
   Genes: PAM18_RS26755
   MetaNetX MNXR83021

31. Peptidoglycan subunit synthesis
   Peptidoglycan polymer (n-1 subunits) + H+ + Undecaprenyl-diphospho-N-acetylmuramoyl-(N-acetylglucosamine)-L-ala-D-glu-meso-2,6-diaminopimeloyl-D-ala-D-ala -> Peptidoglycan polymer (n subunits) + CO2 + Undecaprenyl diphosphate  (cytoplasm)
   Genes: PAM18_RS26390 or PAM18_RS24615
   MetaNetX MNXR67415

32. undecaprenyl-diphosphatase, EC 3.6.1.27
   H2O + Undecaprenyl diphosphate -> H+ + phosphate + Undecaprenyl phosphate  (cytoplasm)
   Genes: PAM18_RS15820 or WP_003113476.1
   MetaNetX MNXR55989

33. UDP-N-acetylglucosamine:undecaprenylphosphate N-acetylglucosamine -1-phosphate transferase, EC 2.7.8.33
   UDP-N-acetyl-alpha-D-glucosamine(2-) + Undecaprenyl phosphate -> UMP + Undecaprenyl diphospho N-acetyl-glucosamine  (cytoplasm)
   Genes: PAM18_RS09330
   MetaNetX MNXR81467

34. phospho-N-acetylmuramoyl-pentapeptide-transferase (gamma-glutamate), EC 2.7.8.13
   UDP-N-acetylmuramoyl-L-alanyl-gamma-D-glutamyl-L-lysyl-D-alanyl-D-alanine + Undecaprenyl phosphate -> Undecaprenyl-diphospho-N-acetylmuramoyl-L-alanyl-gamma-D-glutamyl-L-lysyl-D-alanyl-D-alanine + UMP  (cytoplasm)
   Genes: WP_003094129.1 or PAM18_RS23025
   MetaNetX MNXR55822

35. UDP-N-acetylglucosamine-N-acetylmuramyl-(pentapeptide)pyrophosphoryl-undecaprenol N-acetylglucosamine transferase, EC 2.4.1.227
   Undecaprenyl-diphospho-N-acetylmuramoyl-L-alanyl-gamma-D-glutamyl-L-lysyl-D-alanyl-D-alanine + UDP-N-acetyl-alpha-D-glucosamine(2-) -> H+ + Undecaprenyl-diphospho-N-acetylmuramoyl-(N-acetylglucosamine)-L-alanyl-gamma-D-glutamyl-L-lysyl-D-alanyl-D-alanine + UDP  (cytoplasm)
   Genes: PAM18_RS23010 or WP_003103107.1
   MetaNetX MNXR55984

36. glutamine synthetase (uaaGgla), EC 6.3.1.2
   ATP + Ammonium + Undecaprenyl-diphospho-N-acetylmuramoyl-(N-acetylglucosamine)-L-alanyl-gamma-D-glutamyl-L-lysyl-D-alanyl-D-alanine -> ADP + H+ + phosphate + Undecaprenyl-diphospho-N-acetylmuramoyl-(N-acetylglucosamine)-L-alanyl-D-isoglutaminyl-L-lysyl-D-alanyl-D-alanine  (cytoplasm)
   Genes: PAM18_RS26755
   MetaNetX MNXR83020

37. Undecaprenyl diphosphate synthase, EC 2.5.1.31
   Farnesyl diphosphate + 8 Isopentenyl diphosphate -> 8 Diphosphate + Undecaprenyl diphosphate  (cytoplasm)
   Genes: PAM18_RS06550
   MetaNetX MNXR55990

38. URFGTT, EC 2.1.1.-
   2-Octaprenyl-6-methoxy-1,4-benzoquinone + S-Adenosyl-L-methionine -> 2-Octaprenyl-3-methyl-6-methoxy-1,4-benzoquinone + S-Adenosyl-L-homocysteine + H+  (cytoplasm)
   Genes: 941193.4.5360_13.peg
   MetaNetX MNXR56039